One subsystem of Recon4_BRCA (SysBioChalmers/EnzymeConstrained_humanModels), a genome-scale metabolic model of Homo sapiens: 30 reactions and 5 genes.

1. HMR_2152, EC 2.3.1.85, 2.3.1.179
   acetyl-[ACP] + malonyl-[ACP] => [ACP] + acetoacetyl-[ACP] + CO2  (cytosol)
   Genes: OXSM or FASN

2. HMR_2153, EC 2.3.1.85, 2.3.1.86, 1.1.1.100
   acetoacetyl-[ACP] + H+ + NADPH => (R)-3-hydroxybutanoyl-[ACP] + NADP+  (cytosol)
   Genes: FASN

3. HMR_2154, EC 2.3.1.85, 4.2.1.59
   (R)-3-hydroxybutanoyl-[ACP] => but-2-enoyl-[ACP] + H2O  (cytosol)
   Genes: FASN

4. HMR_2155, EC 2.1.3.85, 1.3.1.39
   but-2-enoyl-[ACP] + H+ + NADPH => butyryl-[ACP] + NADP+  (cytosol)
   Genes: PECR or MECR or FASN

5. HMR_2156, EC 2.3.1.85, 2.3.1.41, 2.3.1.179
   butyryl-[ACP] + malonyl-[ACP] => [ACP] + 3-oxohexanoyl-[ACP] + CO2  (cytosol)
   Genes: OXSM or FASN

6. HMR_2157, EC 2.3.1.85, 2.3.1.86, 1.1.1.100
   3-oxohexanoyl-[ACP] + H+ + NADPH => D-3-hydroxyhexanoyl-[ACP] + NADP+  (cytosol)
   Genes: FASN

7. HMR_2158, EC 2.3.1.85, 4.2.1.59
   D-3-hydroxyhexanoyl-[ACP] => (2E)-hexenoyl-[ACP] + H2O  (cytosol)
   Genes: FASN

8. HMR_2159, EC 2.3.1.85, 1.3.1.39
   (2E)-hexenoyl-[ACP] + H+ + NADPH => hexanoyl-[ACP] + NADP+  (cytosol)
   Genes: FASN

9. HMR_2160, EC 2.3.1.85, 2.3.1.41, 2.3.1.179
   hexanoyl-[ACP] + malonyl-[ACP] => [ACP] + 3-oxooctanoyl-[ACP] + CO2  (cytosol)
   Genes: OXSM or FASN

10. HMR_2161, EC 2.3.1.85, 2.3.1.86, 1.1.1.100
   3-oxooctanoyl-[ACP] + H+ + NADPH => (R)-3-hydroxyoctanoyl-[ACP] + NADP+  (cytosol)
   Genes: FASN

11. HMR_2162, EC 2.3.1.85, 4.2.1.59
   (R)-3-hydroxyoctanoyl-[ACP] => (2E)-octenoyl-[ACP] + H2O  (cytosol)
   Genes: FASN

12. HMR_2163, EC 2.3.1.85, 1.3.1.39
   (2E)-octenoyl-[ACP] + H+ + NADPH => NADP+ + octanoyl-[ACP]  (cytosol)
   Genes: FASN

13. HMR_2164, EC 2.3.1.85, 2.3.1.41, 2.3.1.179
   malonyl-[ACP] + octanoyl-[ACP] => [ACP] + 3-oxodecanoyl-[ACP] + CO2  (cytosol)
   Genes: OXSM or FASN

14. HMR_2165, EC 2.3.1.85, 2.3.1.86, 1.1.1.100
   3-oxodecanoyl-[ACP] + H+ + NADPH => (R)-3-hydroxydecanoyl-[ACP] + NADP+  (cytosol)
   Genes: FASN

15. HMR_2166, EC 2.3.1.85, 4.2.1.59
   (R)-3-hydroxydecanoyl-[ACP] => (2E)-decenoyl-[ACP] + H2O  (cytosol)
   Genes: FASN

16. HMR_2167, EC 2.3.1.85, 1.3.1.39
   (2E)-decenoyl-[ACP] + H+ + NADPH => decanoyl-[ACP] + NADP+  (cytosol)
   Genes: FASN

17. HMR_2168, EC 2.3.1.85, 2.3.1.41, 2.3.1.179
   decanoyl-[ACP] + malonyl-[ACP] => [ACP] + 3-oxododecanoyl-[ACP] + CO2  (cytosol)
   Genes: OXSM or FASN

18. HMR_2169, EC 2.3.1.85, 2.3.1.86, 1.1.1.100
   3-oxododecanoyl-[ACP] + H+ + NADPH => D-3-hydroxydodecanoyl-[ACP] + NADP+  (cytosol)
   Genes: FASN

19. HMR_2170, EC 2.3.1.85, 4.2.1.59
   D-3-hydroxydodecanoyl-[ACP] => (2E)-dodecenoyl-[ACP] + H2O  (cytosol)
   Genes: FASN

20. HMR_2171, EC 2.3.1.85, 1.3.1.39
   (2E)-dodecenoyl-[ACP] + H+ + NADPH => dodecanoyl-[ACP] + NADP+  (cytosol)
   Genes: FASN

21. HMR_2173, EC 2.3.1.85, 2.3.1.41, 2.3.1.179
   dodecanoyl-[ACP] + malonyl-[ACP] => [ACP] + 3-oxotetradecanoyl-[ACP] + CO2  (cytosol)
   Genes: OXSM or FASN

22. HMR_2174, EC 2.3.1.85, 2.3.1.86, 1.1.1.100
   3-oxotetradecanoyl-[ACP] + H+ + NADPH => HMA + NADP+  (cytosol)
   Genes: FASN

23. HMR_2175, EC 2.3.1.85, 4.2.1.59
   HMA => (2E)-tetradecenoyl-[ACP] + H2O  (cytosol)
   Genes: FASN

24. HMR_2176, EC 2.3.1.85, 1.3.1.39
   (2E)-tetradecenoyl-[ACP] + H+ + NADPH => NADP+ + tetradecanoyl-[ACP]  (cytosol)
   Genes: FASN

25. HMR_2178, EC 2.3.1.85, 2.3.1.41, 2.3.1.179
   malonyl-[ACP] + tetradecanoyl-[ACP] => [ACP] + 3-oxohexadecanoyl-[ACP] + CO2  (cytosol)
   Genes: OXSM or FASN

26. HMR_2179, EC 2.3.1.85, 2.3.1.86, 1.1.1.100
   3-oxohexadecanoyl-[ACP] + H+ + NADPH => (R)-3-hydroxypalmitoyl-[ACP] + NADP+  (cytosol)
   Genes: FASN

27. HMR_2180, EC 2.3.1.85, 4.2.1.59
   (R)-3-hydroxypalmitoyl-[ACP] => (2E)-hexadecenoyl-[ACP] + H2O  (cytosol)
   Genes: FASN

28. HMR_2181, EC 2.3.1.85, 1.3.1.39
   (2E)-hexadecenoyl-[ACP] + H+ + NADPH => hexadecanoyl-[ACP] + NADP+  (cytosol)
   Genes: FASN

29. HMR_4156, EC 6.4.1.2
   acetyl-CoA + ATP + H+ + HCO3- => ADP + malonyl-CoA + Pi  (cytosol)
   Genes: ACACB

30. HMR_4295, EC 6.4.1.2
   acetyl-CoA + ATP + H+ + HCO3- => ADP + malonyl-CoA + Pi  (mitochondria)
   Genes: ACACB

Genes: OXSM, FASN, PECR, MECR, ACACB

Subsystem: Fatty acid biosynthesis (even-chain)